One subsystem of The Consensus Genome-Scale Metabolic Model of Yeast (hongzhonglu/digital_cell_course), a genome-scale metabolic model of Saccharomyces cerevisiae S288C: 9 reactions and 10 genes.

1. 2-dehydropantoate 2-reductase, EC 1.1.1.169
   2-dehydropantoate + H+ + NADPH → (R)-pantoate + NADP(+)  (cytoplasm)
   Genes: PAN5

2. pantothenate synthase, EC 6.3.2.1
   (R)-pantoate + ATP + beta-alanine → (R)-pantothenate + AMP + diphosphate + H+  (cytoplasm)
   Genes: PAN6

3. pantothenate kinase, EC 2.7.1.33
   (R)-pantothenate + ATP → (R)-4'-phosphopantothenic acid + ADP + H+  (cytoplasm)
   Genes: CAB1

4. phosphopantothenate-cysteine ligase, EC 6.3.2.5
   (R)-4'-phosphopantothenic acid + CTP + L-cysteine → CMP + diphosphate + H+ + N-[(R)-4-phosphonopantothenoyl]-L-cysteine  (cytoplasm)
   Genes: CAB2

5. phosphopantothenoylcysteine decarboxylase, EC 4.1.1.36
   H+ + N-[(R)-4-phosphonopantothenoyl]-L-cysteine → CO2 + pantetheine 4'-phosphate  (cytoplasm)
   Genes: CAB3 and SIS2 and VHS3

6. pantetheine-phosphate adenylyltransferase, EC 2.7.7.3
   ATP + H+ + pantetheine 4'-phosphate → 3'-dephospho-CoA + diphosphate  (cytoplasm)
   Genes: CAB4
   Evidence: PMID 19266201

7. dephospho-CoA kinase
   3'-dephospho-CoA + ATP → ADP + CoA + H+  (cytoplasm)
   Genes: CAB5

8. 3-methyl-2-oxobutanoate hydroxymethyltransferase, EC 2.1.2.11
   3-methyl-2-oxobutanoate + 5,10-methylenetetrahydrofolate + H2O → 2-dehydropantoate + THF  (mitochondrion)
   Genes: ECM31

9. panthetheine-phosphate adenylyltransferase
   ATP + H+ + pantetheine 4'-phosphate → 3'-dephospho-CoA + diphosphate  (mitochondrion)

Genes: PAN5, ECM31, CAB4, CAB1, PAN6, CAB2, CAB3, SIS2, VHS3, CAB5

Subsystem: Pantothenate and coa biosynthesis